TCA Cycle (SMP0509532)

Organism: Escherichia coli (strain B / BL21-DE3)
Category: Metabolite Pathway / Metabolic
Propagated by homology from SMP0000802

Summary:
The citric acid cycle (also named tricarboxylic acid (TCA) cycle or the Krebs cycle), is a collection of 9 enzyme-catalyzed chemical reactions that occur in all living cells undergoing aerobic respiration. The citric acid cycle itself was officially identified in 1937 by Hans Adolf Krebs, who received the Nobel Prize for this discovery in 1953. In eukaryotes, the citric acid cycle occurs in the mitochondria. In prokaryotes, the TCA cycle occurs in the cytoplasm. The TCA cycle starts with acetyl-CoA, which is the “fuel†for the entire cycle. This important molecule comes from the breakdown of glycogen (a stored form of glucose), fats, and many amino acids. At beginning, acetyl-CoA first transfers its 2-carbon acetyl group to the 4-carbon acceptor compound called oxaloacetate to form the 6-carbon compound (citrate) for which the cycle is named. The resulting citrate will have numbers of chemical transformations, whereby it loses one carboxyl group (leading to the 5-carbon compound called alpha-ketoglutarate) and then a second carboxyl group (leading to the 4-carbon compound called succinate). Succinate molecule is further oxidized to fumarate, then malate and finally oxaloacetate. The regeneration of the 4-carbon oxaloacetate, allows the TCA cycle to continue. Oxidation step generates energy that is transferring energy-rich electrons for NAD+ to form NADH in TCA cycle. Each acetyl group will generate 3 NADH in TCA cycle.

References:
PMID 9421904, PMID 1541275, PMID 9097039, PMID 8202364, PMID 9278503, PMID 16738553, PMID 9352899, PMID 3112144, PMID 8905232, PMID 6376123, PMID 6376124, PMID 6352260, PMID 3002435, PMID 9097040